# Cardiolipin Biosynthesis CL(12:0/i-14:0/a-15:0/a-15:0) (PW269873)

Organism: Mus musculus
Category: Metabolic
Propagated by homology from PW195385

## Reactions among these elements
1. Dihydroxyacetone phosphate + NADH => Glycerol 3-phosphate + NAD; enzyme: Glycerol-3-phosphate dehydrogenase [NAD(+)], cytoplasmic (Gpd1)
2. Lauroyl-CoA + Glycerol 3-phosphate => Coenzyme A + LysoPA(12:0/0:0); enzyme: Glycerol-3-phosphate acyltransferase (Gpam), glycerol-3-phosphate acyltransferase

## Proteins
Glycerol-3-phosphate dehydrogenase [NAD(+)], cytoplasmic (Gpd1, P13707); Glycerol-3-phosphate dehydrogenase [NAD(+)], cytoplasmic (Gpd1, Q5DTS5); 1-Acyl-sn-glycerol-3-phosphate acyltransferase epsilon (Agpat5, Q9D1E8); 1-acyl-sn-glycerol-3-phosphate acyltransferase epsilon (Agpat5, Q8CGN6); Phosphatidate cytidylyltransferase 2 (Cds2, Q99L43); Phosphatidate cytidylyltransferase 2 (Cds2, Q6NSU1); CDP-diacylglycerol--glycerol-3-phosphate 3-phosphatidyltransferase, mitochondrial (Pgs1, Q8BHF7); CDP-diacylglycerol--glycerol-3-phosphate 3-phosphatidyltransferase, mitochondrial (Pgs1, Q8R4R7); Phosphatidylglycerophosphatase and protein-tyrosine phosphatase 1 (Ptpmt1, Q66GT5); Phosphatidylglycerophosphatase and protein-tyrosine phosphatase 1 (Ptpmt1, Q9D622); Glycerol-3-phosphate acyltransferase; Cardiolipin synthase

## Genes in the diagram
Gpam, Crls1

## Metabolites
CDP-DG(a-15:0/a-15:0); Coenzyme A; Cytidine monophosphate; Cytidine triphosphate; Dihydroxyacetone phosphate; Glycerol 3-phosphate; Hydrogen Ion; Isotetradecanoyl-CoA; Lauroyl-CoA; LysoPA(12:0/0:0); NAD; NADH; PG(16:0/16:0); Phosphate; Pyrophosphate; Water

## Description
Cardiolipin (CL) is an important component of the inner mitochondrial membrane where it constitutes about 20% of the total lipid composition. It is essential for the optimal function of numerous enzymes that are involved in mitochondrial energy metabolism (Wikipedia). Cardiolipin biosynthesis occurs mainly in the mitochondria, but there also exists an alternative synthesis route for CDP-diacylglycerol that takes place in the endoplasmic reticulum. This second route may supplement this pathway. All membrane-localized enzymes are coloured dark green in the image. First, dihydroxyacetone phosphate (or glycerone phosphate) from glycolysis is used by the cytosolic enzyme glycerol-3-phosphate dehydrogenase [NAD(+)] to synthesize sn-glycerol 3-phosphate. Second, the mitochondrial outer membrane enzyme glycerol-3-phosphate acyltransferase esterifies an acyl-group to the sn-1 position of sn-glycerol 3-phosphate to form 1-acyl-sn-glycerol 3-phosphate (lysophosphatidic acid or LPA). Third, the enzyme 1-acyl-sn-glycerol-3-phosphate acyltransferase converts LPA into phosphatidic acid (PA or 1,2-diacyl-sn-glycerol 3-phosphate) by esterifying an acyl-group to the sn-2 position of the glycerol backbone. PA is then transferred to the inner mitochondrial membrane to continue cardiolipin synthesis. Fourth, magnesium-dependent phosphatidate cytidylyltransferase catalyzes the conversion of PA into CDP-diacylglycerol. Fifth, CDP-diacylglycerol--glycerol-3-phosphate 3-phosphatidyltransferase synthesizes phosphatidylglycerophosphate (PGP). Sixth, phosphatidylglycerophosphatase and protein-tyrosine phosphatase dephosphorylates PGP to form phosphatidylglycerol (PG). Last, cardiolipin synthase catalyzes the synthesis of cardiolipin by transferring a phosphatidyl group from a second CDP-diacylglycerol to PG. It requires a divalent metal cation cofactor.